# De Novo Triacylglycerol Biosynthesis TG(8:0/i-16:0/i-24:0) (SMP0103026, PW104066)

Organism: Mus musculus
Category: Metabolic
Propagated by homology from PW038564

## Description
A triglyceride (TG, triacylglycerol, TAG, or triacylglyceride) is an ester derived from glycerol and three fatty acids. Triglycerides are the main constituents of body fat in humans and other animals, as well as vegetable fat. They are also present in the blood to enable the bidirectional transference of adipose fat and blood glucose from the liver, and are a major component of human skin oils (Wikipedia). De novo biosynthesis of triglycerides is also known as the phosphatidic acid pathway, and it is mainly associated with the liver and adipose tissue. All membrane-localized enzymes are coloured dark green in the image. First, dihydroxyacetone phosphate (or glycerone phosphate) from glycolysis is used by the cytosolic enzyme glycerol-3-phosphate dehydrogenase [NAD(+)] to synthesize sn-glycerol 3-phosphate. Second, the mitochondrial outer membrane enzyme glycerol-3-phosphate acyltransferase esterifies an acyl-group to the sn-1 position of sn-glycerol 3-phosphate to form 1-acyl-sn-glycerol 3-phosphate (lysophosphatidic acid or LPA). The next three steps are localized to the endoplasmic reticulum membrane. The enzyme 1-acyl-sn-glycerol-3-phosphate acyltransferase converts LPA into phosphatidic acid (1,2-diacyl-sn-glycerol 3-phosphate) by esterifying an acyl-group to the sn-2 position of the glycerol backbone. Next, magnesium-dependent phosphatidate phosphatase catalyzes the conversion of phosphatidic acid into diacylglycerol. Last, the enzyme diacylglycerol O-acyltransferase synthesizes triacylglycerol from diacylglycerol and a fatty acyl-CoA.

## Steps
1. NADH + Dihydroxyacetone phosphate + Hydrogen Ion => NAD + Glycerol 3-phosphate; catalysed by Glycerol-3-phosphate dehydrogenase [NAD(+)], cytoplasmic (Gpd1)
2. Octanoyl-CoA + Glycerol 3-phosphate => Coenzyme A + LPA(8:0/0:0); catalysed by Glycerol-3-phosphate acyltransferase 1, mitochondrial (Gpam)
3. Transport: LPA(8:0/0:0) [Mitochondrial Outer Membrane] => LPA(8:0/0:0) [Endoplasmic Reticulum Membrane]
4. LPA(8:0/0:0) + Isohexadecanoyl-CoA => Coenzyme A + PA(8:0/i-16:0); catalysed by 1-acyl-sn-glycerol-3-phosphate acyltransferase beta (Agpat2)
5. Water + PA(8:0/i-16:0) => DG(8:0/i-16:0/0:0) + Phosphate; catalysed by Phosphatidate phosphatase LPIN1 (Lpin1)
6. DG(8:0/i-16:0/0:0) + Isotetracosanoyl-CoA => Coenzyme A + TG(8:0/i-16:0/i-24:0); catalysed by Diacylglycerol O-acyltransferase 1 (Dgat1)

## Linked pathways
Glycolysis via Dihydroxyacetone phosphate

## Proteins
Diacylglycerol O-acyltransferase 1 (Dgat1, Q9Z2A7); Glycerol-3-phosphate acyltransferase 1, mitochondrial (Gpam, Q61586); Phosphatidate phosphatase LPIN1 (Lpin1, Q91ZP3); 1-acyl-sn-glycerol-3-phosphate acyltransferase beta (Agpat2, Q8K3K7); Glycerol-3-phosphate dehydrogenase [NAD(+)], cytoplasmic (Gpd1, P13707)

## Metabolites
Coenzyme A; DG(8:0/i-16:0/0:0); Dihydroxyacetone phosphate; Glycerol 3-phosphate; Hydrogen Ion; Isohexadecanoyl-CoA; Isotetracosanoyl-CoA; LPA(8:0/0:0); NAD; NADH; Octanoyl-CoA; PA(8:0/i-16:0); Phosphate; TG(8:0/i-16:0/i-24:0); Water

## References
PMID 8944226